iCN718 strain model 470.2931, a genome-scale metabolic model of Acinetobacter baumannii strain 470.2931: subsystems with one or two reactions

Pentose and glucuronate interconversions
- H2O + 2 Nicotinamide adenine dinucleotide + UDPglucose <=> 3 H+ + 2 Nicotinamide adenine dinucleotide - reduced + UDP-D-glucuronate in the cytosol. UDPglucose 6-dehydrogenase (EC 1.1.1.22), encoded by ABAYE3802.

Galactose metabolism
- D-Glucose 1-phosphate + H+ + UTP C9H11N2O15P3 <=> Diphosphate + UDPglucose in the cytosol. UTP-glucose-1-phosphate uridylyltransferase (irreversible) (EC 2.7.7.64, 2.7.7.9), encoded by ABAYE3803.
- UDPglucose <=> UDPgalactose in the cytosol. UDPglucose 4-epimerase (EC 5.1.3.2), encoded by ABAYE1562.

Ascorbate and aldarate metabolism
- D Glucurone C6H8O6 + 2 H2O + Nicotinamide adenine dinucleotide <=> D-Glucarate + 3 H+ + Nicotinamide adenine dinucleotide - reduced in the cytosol. Aldehyde dehydrogenase  D Glucuronolactone  NADH (EC 1.2.1.3), encoded by ABAYE1028 or ABAYE1460 or ABAYE2333 or ABAYE2837.

Inositol metabolism
- Coenzyme A + Malonate semialdehyde + Nicotinamide adenine dinucleotide => Acetyl-CoA + CO2 + Nicotinamide adenine dinucleotide - reduced in the cytosol. Methylmalonate-semialdehyde dehydrogenase (malonic semialdehyde) (EC 1.2.1, 1.2.1.18, 1.2.1.27), encoded by ABAYE1296 or ABAYE3768.

Taurine and hypotaurine metabolism
- 2-Oxoglutarate + O2 + Taurine C2H7NO3S => Aminoacetaldehyde + CO2 + H+ + Sulfite + Succinate in the cytosol. Taurine dioxygenase (EC 1.14.11.17), encoded by ABAYE2209.

D-Glutamine and D-glutamate metabolism
- D glutamine => D-Glutamate + Ammonium in the cytosol. GMNA, encoded by ABAYE2832 or ABAYE2188.
- D-Glutamate <=> L-Glutamate in the cytosol. Glutamate racemase (EC 5.1.1.3), encoded by ABAYE0082 or ABAYE3395.

D-Alanine metabolism
- L-Alanine <=> D-Alanine in the cytosol. Alanine racemase (EC 5.1.1.1), encoded by ABAYE1380 or ABAYE3773.
- 2 D-Alanine + ATP C10H12N5O13P3 => ADP C10H12N5O10P2 + D-Alanyl-D-alanine + H+ + Phosphate in the cytosol. D-alanine-D-alanine ligase (reversible) (EC 6.3.2.4), encoded by ABAYE0150.

Coenzymes and prosthetic groups
- 7,8-Dihydrofolate + Nicotinamide adenine dinucleotide phosphate => Folate + Nicotinamide adenine dinucleotide phosphate - reduced in the cytosol. Folate reductase (EC 1.5.1.3), encoded by ABAYE3315 or ABAYE3644.

Biomass and maintenance functions
- ATP C10H12N5O13P3 + H2O => ADP C10H12N5O10P2 + H+ + Phosphate in the cytosol. ATP maintenance requirement (EC 3.6.1.15, 3.6.1.3, 3.6.1.5), no gene assigned.
- 46 ATP C10H12N5O13P3 + 0.03 Cav c + 0.02 Lipids c + 0.005 Lps c + 0.027 Peptido + 0.04 Phospholipid c + 0.6 protein + 0.19 RNA c => 46 ADP C10H12N5O10P2 + Biomass: total + 46 Phosphate in the cytosol. BIOMASS__3, no gene assigned.

IMAL transport
- H+ [extracellular space] + Maltose C12H22O11 [extracellular space] => H+ [cytosol] + Maltose C12H22O11 [cytosol]. Maltose transport in via proton symport, no gene assigned.

FRU transport
- D-Fructose [extracellular space] + Phosphoenolpyruvate [cytosol] => D-Fructose 1-phosphate [cytosol] + Pyruvate [cytosol]. D-fructose transport via PEP:Pyr PTS, no gene assigned.

GLC transport
- ATP C10H12N5O13P3 [cytosol] + D-Glucose [extracellular space] + H2O [cytosol] => ADP C10H12N5O10P2 [cytosol] + D-Glucose [cytosol] + H+ [cytosol] + Phosphate [cytosol]. D-glucose transport via ABC system (EC 3.6.3.17), no gene assigned.

GLUC transport
- D Gluconate C6H11O7 [extracellular space] + H+ [extracellular space] => D Gluconate C6H11O7 [cytosol] + H+ [cytosol]. D gluconate transport via proton symport, no gene assigned.

MLT transport
- ATP C10H12N5O13P3 [cytosol] + H2O [cytosol] + Maltose C12H22O11 [extracellular space] => ADP C10H12N5O10P2 [cytosol] + H+ [cytosol] + Maltose C12H22O11 [cytosol] + Phosphate [cytosol]. Maltose transport via ABC system (EC 3.6.3.19), no gene assigned.

MNT transport
- D-Mannitol [extracellular space] + Phosphoenolpyruvate [cytosol] => D-Mannitol 1-phosphate [cytosol] + Pyruvate [cytosol]. Mannitol transport via PEP:Pyr PTS, no gene assigned.

NAGA transport
- N-Acetyl-D-glucosamine [extracellular space] + Phosphoenolpyruvate [cytosol] => N-Acetyl-D-glucosamine 6-phosphate [cytosol] + Pyruvate [cytosol]. N-Acetyl-D-glucosamine transport via PEP:Pyr PTS, no gene assigned.

SUC transport
- ATP C10H12N5O13P3 [cytosol] + H2O [cytosol] + Sucrose C12H22O11 [extracellular space] => ADP C10H12N5O10P2 [cytosol] + H+ [cytosol] + Phosphate [cytosol] + Sucrose C12H22O11 [cytosol]. Sucrose transport in via ABC transport, no gene assigned.

TRE transport
- H+ [extracellular space] + Trehalose [extracellular space] => H+ [cytosol] + Trehalose [cytosol]. Trehalose transport in via proton symporter, no gene assigned.

2PG transport
- D-Glycerate 2-phosphate [extracellular space] + H+ [extracellular space] => D-Glycerate 2-phosphate [cytosol] + H+ [cytosol]. D Glycerate 2 phosphate transport inout via proton symport, no gene assigned.

3PG transport
- 3-Phospho-D-glycerate [extracellular space] + H+ [extracellular space] => 3-Phospho-D-glycerate [cytosol] + H+ [cytosol]. 3 Phospho D glycerate transport inout via proton symport, no gene assigned.

AKG transport
- 2-Oxoglutarate [extracellular space] + H+ [extracellular space] => 2-Oxoglutarate [cytosol] + H+ [cytosol]. 2 oxoglutarate reversible transport via symport, encoded by ABAYE0815.

CIT transport
- Citrate [extracellular space] + H+ [extracellular space] => Citrate [cytosol] + H+ [cytosol]. Citrate reversible transport via symport, no gene assigned.

FORMATE transport
- Formate [extracellular space] => Formate [cytosol]. Formate transport via diffusion, no gene assigned.

ICIT transport
- H+ [extracellular space] + Isocitrate [extracellular space] => H+ [cytosol] + Isocitrate [cytosol]. Isocitrate transport inout via proton symport, no gene assigned.

MAL transport
- 2 H+ [extracellular space] + L-Malate [extracellular space] => 2 H+ [cytosol] + L-Malate [cytosol]. Malate transport via proton symport (2 H), encoded by ABAYE1360 or ABAYE1202.
- L-Malate [cytosol] + Succinate [extracellular space] <=> L-Malate [extracellular space] + Succinate [cytosol]. SUCMALt, no gene assigned.

SUCC transport
- H+ [extracellular space] + Succinate [extracellular space] => H+ [cytosol] + Succinate [cytosol]. Succinate transport via proton symport, encoded by ABAYE2858.
- ATP C10H12N5O13P3 [cytosol] + H2O [cytosol] + Succinate [extracellular space] => ADP C10H12N5O10P2 [cytosol] + H+ [cytosol] + Phosphate [cytosol] + Succinate [cytosol]. Succinate transport via ABC system, no gene assigned.

GLYCOLATE transport
- Glycolate C2H3O3 [extracellular space] => Glycolate C2H3O3 [cytosol]. Glycolate transport via diffusion, no gene assigned.

NO3 transport
- Nitrate [extracellular space] => Nitrate [cytosol]. Nitrate transport, extracellular, encoded by ABAYE1150 or ABAYE1725 or ABAYE1785.

PI transport
- 3 Sodium [extracellular space] + Phosphate [extracellular space] => 3 Sodium [cytosol] + Phosphate [cytosol]. Phosphate transport in/out via three Na+ symporter, encoded by ABAYE3171.

SLF transport
- ATP C10H12N5O13P3 [cytosol] + H2O [cytosol] + Sulfate [extracellular space] => ADP C10H12N5O10P2 [cytosol] + H+ [cytosol] + Phosphate [cytosol] + Sulfate [cytosol]. Sulfate transport via ABC system (EC 3.6.3.25), encoded by ABAYE0928 and ABAYE0926 and ABAYE0930 and ABAYE0927.

ASP transport
- L-Aspartate [extracellular space] + ATP C10H12N5O13P3 [cytosol] + H2O [cytosol] => ADP C10H12N5O10P2 [cytosol] + L-Aspartate [cytosol] + H+ [cytosol] + Phosphate [cytosol]. L-aspartate transport via ABC system (EC 3.6.3.21), encoded by artP [ABAYE2158] and ABAYE2160 and ABAYE2161 and ABAYE2159.
- L-Aspartate [extracellular space] + H+ [extracellular space] => L-Aspartate [cytosol] + H+ [cytosol]. L aspartate reversible transport via proton symport, encoded by ABAYE3346.

CYS transport
- ATP C10H12N5O13P3 [cytosol] + L-Cysteine [extracellular space] + H2O [cytosol] => ADP C10H12N5O10P2 [cytosol] + L-Cysteine [cytosol] + H+ [cytosol] + Phosphate [cytosol]. L-cysteine transport via ABC system (EC 3.6.3.21), no gene assigned.
- L-Cysteine [extracellular space] + H+ [extracellular space] => L-Cysteine [cytosol] + H+ [cytosol]. L cysteine reversible transport via proton symport, no gene assigned.

DALA transport
- D-Alanine [extracellular space] + H+ [extracellular space] => D-Alanine [cytosol] + H+ [cytosol]. D-alanine transport via proton symport, no gene assigned.

DGLU transport
- D-Glutamate [extracellular space] + H+ [extracellular space] => D-Glutamate [cytosol] + H+ [cytosol]. D glutamate transport in via proton symport, no gene assigned.

HIS transport
- ATP C10H12N5O13P3 [cytosol] + H2O [cytosol] + L-Histidine [extracellular space] => ADP C10H12N5O10P2 [cytosol] + H+ [cytosol] + L-Histidine [cytosol] + Phosphate [cytosol]. L-histidine transport via ABC system (EC 3.6.3.21), encoded by ABAYE1177 or ABAYE1180 or ABAYE1179 or ABAYE1178.
- H+ [extracellular space] + L-Histidine [extracellular space] => H+ [cytosol] + L-Histidine [cytosol]. L histidine reversible transport via proton symport, no gene assigned.

ILE transport
- ATP C10H12N5O13P3 [cytosol] + H2O [cytosol] + L-Isoleucine [extracellular space] => ADP C10H12N5O10P2 [cytosol] + H+ [cytosol] + L-Isoleucine [cytosol] + Phosphate [cytosol]. L-isoleucine transport via ABC system, no gene assigned.
- H+ [extracellular space] + L-Isoleucine [extracellular space] => H+ [cytosol] + L-Isoleucine [cytosol]. L isoleucine reversible transport via proton symport, encoded by ABAYE1619.

LEU transport
- ATP C10H12N5O13P3 [cytosol] + H2O [cytosol] + L-Leucine [extracellular space] => ADP C10H12N5O10P2 [cytosol] + H+ [cytosol] + L-Leucine [cytosol] + Phosphate [cytosol]. L-leucine transport via ABC system, no gene assigned.
- H+ [extracellular space] + L-Leucine [extracellular space] => H+ [cytosol] + L-Leucine [cytosol]. L leucine reversible transport via proton symport, encoded by ABAYE1619.

LYS transport
- ATP C10H12N5O13P3 [cytosol] + H2O [cytosol] + L-Lysine [extracellular space] => ADP C10H12N5O10P2 [cytosol] + H+ [cytosol] + L-Lysine [cytosol] + Phosphate [cytosol]. L-lysine transport via ABC system (EC 3.6.3.21), encoded by ABAYE2253.
- H+ [extracellular space] + L-Lysine [cytosol] <=> H+ [cytosol] + L-Lysine [extracellular space]. L lysine transport out via proton antiport reversible, encoded by ABAYE0237 or ABAYE2263 or ABAYE2673 or ABAYE1306.

MET transport
- ATP C10H12N5O13P3 [cytosol] + H2O [cytosol] + L-Methionine [extracellular space] => ADP C10H12N5O10P2 [cytosol] + H+ [cytosol] + L-Methionine [cytosol] + Phosphate [cytosol]. L-methionine transport via ABC system, encoded by (ABAYE1365 or ABAYE2168 or ABAYE2167 or ABAYE2638) and (ABAYE2170 or ABAYE1363).
- H+ [extracellular space] + L-Methionine [extracellular space] => H+ [cytosol] + L-Methionine [cytosol]. L methionine reversible transport via proton symport, no gene assigned.

PHE transport
- H+ [extracellular space] + L-Phenylalanine [extracellular space] => H+ [cytosol] + L-Phenylalanine [cytosol]. L phenylalanine reversible transport via proton symport, encoded by ABAYE1600 and (ABAYE1031 or ABAYE0069 or ABAYE0720).
- L-Phenylalanine [extracellular space] => L-Phenylalanine [cytosol]. L-phenylalanine transport via diffusion (extracellular to cytosol), no gene assigned.

SER transport
- ATP C10H12N5O13P3 [cytosol] + H2O [cytosol] + L-Serine [extracellular space] => ADP C10H12N5O10P2 [cytosol] + H+ [cytosol] + Phosphate [cytosol] + L-Serine [cytosol]. L-serine transport via ABC system, no gene assigned.
- H+ [extracellular space] + L-Serine [extracellular space] => H+ [cytosol] + L-Serine [cytosol]. L serine reversible transport via proton symport, no gene assigned.

THR transport
- ATP C10H12N5O13P3 [cytosol] + H2O [cytosol] + L-Threonine [extracellular space] => ADP C10H12N5O10P2 [cytosol] + H+ [cytosol] + Phosphate [cytosol] + L-Threonine [cytosol]. L-threonine transport via ABC system, no gene assigned.
- H+ [extracellular space] + L-Threonine [extracellular space] => H+ [cytosol] + L-Threonine [cytosol]. L threonine reversible transport via proton symport, no gene assigned.

TRP transport
- H+ [extracellular space] + L-Tryptophan [extracellular space] => H+ [cytosol] + L-Tryptophan [cytosol]. L tryptophan reversible transport via proton symport, encoded by ABAYE1031 or ABAYE0069 or ABAYE0720.

TYR transport
- H+ [extracellular space] + L-Tyrosine [extracellular space] => H+ [cytosol] + L-Tyrosine [cytosol]. L tyrosine reversible transport via proton symport, encoded by ABAYE1031 or ABAYE0069 or ABAYE0720.
- L-Tyrosine [extracellular space] => L-Tyrosine [cytosol]. L-tyrosine transport, no gene assigned.

VAL transport
- ATP C10H12N5O13P3 [cytosol] + H2O [cytosol] + L-Valine [extracellular space] => ADP C10H12N5O10P2 [cytosol] + H+ [cytosol] + Phosphate [cytosol] + L-Valine [cytosol]. L-valine transport via ABC system, no gene assigned.
- H+ [extracellular space] + L-Valine [extracellular space] => H+ [cytosol] + L-Valine [cytosol]. L valine reversible transport via proton symport, encoded by ABAYE1619.

DSER transport
- H+ [extracellular space] + D-Serine [extracellular space] => H+ [cytosol] + D-Serine [cytosol]. D-serine transport via proton symport, no gene assigned.

ORN transport
- ATP C10H12N5O13P3 [cytosol] + H2O [cytosol] + Ornithine [extracellular space] => ADP C10H12N5O10P2 [cytosol] + H+ [cytosol] + Ornithine [cytosol] + Phosphate [cytosol]. Ornithine transport via ABC system (EC 3.6.3.21), encoded by ABAYE2253.

PTRC transport
- ATP C10H12N5O13P3 [cytosol] + H2O [cytosol] + Putrescine [extracellular space] => ADP C10H12N5O10P2 [cytosol] + H+ [cytosol] + Phosphate [cytosol] + Putrescine [cytosol]. Putrescine transport via ABC system (EC 3.6.3.31), no gene assigned.

SPRMD transport
- ATP C10H12N5O13P3 [cytosol] + H2O [cytosol] + Spermidine [extracellular space] => ADP C10H12N5O10P2 [cytosol] + H+ [cytosol] + Phosphate [cytosol] + Spermidine [cytosol]. Spermidine transport via ABC system (EC 3.6.3.31), no gene assigned.

UREA transport
- Urea CH4N2O [extracellular space] => Urea CH4N2O [cytosol]. Urea transport via facilitate diffusion, no gene assigned.

CHOLINE transport
- Choline C5H14NO [extracellular space] + H+ [extracellular space] => Choline C5H14NO [cytosol] + H+ [cytosol]. Choline transport via proton symport, encoded by ABAYE2963 or (ABAYE2864 or ABAYE2865 or ABAYE0190).

ADN transport
- Adenosine [extracellular space] + H+ [extracellular space] => Adenosine [cytosol] + H+ [cytosol]. Adenosine transport in via proton symport, no gene assigned.

CYTD transport
- Cytidine [extracellular space] + H+ [extracellular space] => Cytidine [cytosol] + H+ [cytosol]. Cytidine transport in via proton symport, no gene assigned.

DA transport
- Deoxyadenosine [extracellular space] + H+ [extracellular space] => Deoxyadenosine [cytosol] + H+ [cytosol]. Deoxyadenosine transport in via proton symport, no gene assigned.

DC transport
- Deoxycytidine [extracellular space] + H+ [extracellular space] => Deoxycytidine [cytosol] + H+ [cytosol]. Deoxycytidine transport in via proton symport, no gene assigned.

DG transport
- Deoxyguanosine [extracellular space] + H+ [extracellular space] => Deoxyguanosine [cytosol] + H+ [cytosol]. Deoxyguanosine transport in via proton symport, no gene assigned.

DT transport
- H+ [extracellular space] + Thymidine C10H14N2O5 [extracellular space] => H+ [cytosol] + Thymidine C10H14N2O5 [cytosol]. Thymidine transport in via proton symport, no gene assigned.

DU transport
- Deoxyuridine [extracellular space] + H+ [extracellular space] => Deoxyuridine [cytosol] + H+ [cytosol]. Deoxyuridine transport in via proton symport, no gene assigned.

GSN transport
- Guanosine [extracellular space] + H+ [extracellular space] => Guanosine [cytosol] + H+ [cytosol]. Guanosine transport in via proton symport, no gene assigned.

URI transport
- H+ [extracellular space] + Uridine [extracellular space] => H+ [cytosol] + Uridine [cytosol]. Uridine transport in via proton symport, no gene assigned.

CT transport
- Cytosine [extracellular space] + H+ [extracellular space] => Cytosine [cytosol] + H+ [cytosol]. Cytosine transport in via proton symport, encoded by ABAYE2331 or ABAYE2145.

XAN transport
- H+ [extracellular space] + Xanthine [extracellular space] => H+ [cytosol] + Xanthine [cytosol]. Xanthine transport in via proton symport, encoded by ABAYE0645.

URA transport
- H+ [extracellular space] + Uracil [extracellular space] => H+ [cytosol] + Uracil [cytosol]. Uracil transport in via proton symport, encoded by ABAYE0027 or (ABAYE2331 or ABAYE2145).

TR transport
- ATP C10H12N5O13P3 [cytosol] + H2O [cytosol] + Taurine C2H7NO3S [extracellular space] => ADP C10H12N5O10P2 [cytosol] + H+ [cytosol] + Phosphate [cytosol] + Taurine C2H7NO3S [cytosol]. Taurine transport via ABC system (EC 3.6.3.36), encoded by tauB [ABAYE2211] or ABAYE2210 or ABAYE2212 or ((ABAYE3841 or ABAYE3840) and ABAYE3843 and ssuB [ABAYE3844]).

ETHA transport
- Ethanolamine [extracellular space] + H+ [extracellular space] => Ethanolamine [cytosol] + H+ [cytosol]. Ethanolamine transport inout via proton symport, no gene assigned.

BETAINE transport
- ATP C10H12N5O13P3 [cytosol] + Glycine betaine [extracellular space] + H2O [cytosol] => ADP C10H12N5O10P2 [cytosol] + Glycine betaine [cytosol] + H+ [cytosol] + Phosphate [cytosol]. Glycine betaine transport via ABC system, encoded by ABAYE3090.

BZ transport
- Benzoate [extracellular space] => Benzoate [cytosol]. Benzoate transport (diffusion), no gene assigned.

Cyanoamino acid metabolism
- N-Carbamoyl-beta-alanine + L-Glutamate + H+ => Gamma-Glutamyl-beta-cyanoalanine in the cytosol. GGGTPP1, encoded by ABAYE2905.
- 3-Aminopropiononitrile + L-Glutamate + H+ => Gamma-Glutamyl-beta-aminopropiononitrile in the cytosol. GGGTPP2, encoded by ABAYE2905.

Glycolysis/Gluconeogensis/Butanoate metabolism
- H+ + Pyruvate + Thiamine diphosphate => 2-(alpha-Hydroxyethyl)thiamine diphosphate + CO2 in the cytosol. Acetolactate synthase (step 1), no gene assigned.

Fatty acid biosynthesis             (nonanoic acid; c9:0)
- 3 Malonyl-[acyl-carrier protein] + 6 Nicotinamide adenine dinucleotide phosphate - reduced + Propanoyl-ACP => 3 Acyl carrier protein + 3 CO2 + 6 Nicotinamide adenine dinucleotide phosphate + Nonanoyl-ACP in the cytosol. NONACP, encoded by ABAYE1514 or ABAYE1706 or ABAYE2246 or (ABAYE2992 and ABAYE3250 and ABAYE2951 and ABAYE2562 and ABAYE1586).

Fatty acid biosynthesis             (decanoic acid; c10:0)
- Acetyl-ACP + 4 Malonyl-[acyl-carrier protein] + 8 Nicotinamide adenine dinucleotide phosphate - reduced => 4 Acyl carrier protein + 4 CO2 + Decanoyl acyl carrier protein + 8 Nicotinamide adenine dinucleotide phosphate in the cytosol. DECACP, encoded by ABAYE1514 or ABAYE1706 or ABAYE2246 or (ABAYE2992 and ABAYE3250 and ABAYE2951 and ABAYE2562 and ABAYE1586).

Fatty acid biosynthesis         (undecanoic acid; c11:0)
- 4 Malonyl-[acyl-carrier protein] + 8 Nicotinamide adenine dinucleotide phosphate - reduced + Propanoyl-ACP => 4 Acyl carrier protein + 4 CO2 + 8 Nicotinamide adenine dinucleotide phosphate + Undecanoyl-ACP in the cytosol. UNDACP, encoded by ABAYE1514 or ABAYE1706 or ABAYE2246 or (ABAYE2992 and ABAYE3250 and ABAYE2951 and ABAYE2562 and ABAYE1586).

Fatty acid biosynthesis         (dodecanoic acid; c12:0)
- Acetyl-ACP + 5 Malonyl-[acyl-carrier protein] + 10 Nicotinamide adenine dinucleotide phosphate - reduced => 5 Acyl carrier protein + 5 CO2 + Dodecanoyl-ACP + 10 Nicotinamide adenine dinucleotide phosphate in the cytosol. DODECACP, encoded by ABAYE1514 or ABAYE1706 or ABAYE2246 or (ABAYE2992 and ABAYE3250 and ABAYE2951 and ABAYE2562 and ABAYE1586).

Fatty acid biosynthesis           (tridecanoic acid; c13:0)
- 5 Malonyl-[acyl-carrier protein] + 10 Nicotinamide adenine dinucleotide phosphate - reduced + Propanoyl-ACP => 5 Acyl carrier protein + 5 CO2 + 10 Nicotinamide adenine dinucleotide phosphate + Tridecanoyl-ACP in the cytosol. TRIACP, encoded by ABAYE1514 or ABAYE1706 or ABAYE2246 or (ABAYE2992 and ABAYE3250 and ABAYE2951 and ABAYE2562 and ABAYE1586).

Fatty acid biosynthesis       (tetradecanoic acid; c14:0)
- Acetyl-ACP + 6 Malonyl-[acyl-carrier protein] + 12 Nicotinamide adenine dinucleotide phosphate - reduced => 6 Acyl carrier protein + 6 CO2 + 12 Nicotinamide adenine dinucleotide phosphate + Tetradecanoyl-ACP in the cytosol. TETACP, encoded by ABAYE1514 or ABAYE1706 or ABAYE2246 or (ABAYE2992 and ABAYE3250 and ABAYE2951 and ABAYE2562 and ABAYE1586).

Fatty acid biosynthesis     (pentadecanoic acid; c15:0)
- 6 Malonyl-[acyl-carrier protein] + 12 Nicotinamide adenine dinucleotide phosphate - reduced + Propanoyl-ACP => 6 Acyl carrier protein + 6 CO2 + 12 Nicotinamide adenine dinucleotide phosphate + Pentadecanoyl-ACP in the cytosol. PENACP, encoded by ABAYE1514 or ABAYE1706 or ABAYE2246 or (ABAYE2992 and ABAYE3250 and ABAYE2951 and ABAYE2562 and ABAYE1586).

Fatty acid biosynthesis     (pentadecenoic acid; c15:1)
- 6 Malonyl-[acyl-carrier protein] + 11 Nicotinamide adenine dinucleotide phosphate - reduced + Propanoyl-ACP => 6 Acyl carrier protein + 6 CO2 + 11 Nicotinamide adenine dinucleotide phosphate + Pentadecenoyl-ACP in the cytosol. PENEACP, encoded by ABAYE1514 or ABAYE1706 or ABAYE2246 or (ABAYE2992 and ABAYE3250 and ABAYE2951 and ABAYE2562 and ABAYE1586).

Fatty acid biosynthesis      (hexadecanoic acid; c16:0)
- Acetyl-ACP + 7 Malonyl-[acyl-carrier protein] + 14 Nicotinamide adenine dinucleotide phosphate - reduced => 7 Acyl carrier protein + 7 CO2 + Hexanoyl acyl carrier protein + 14 Nicotinamide adenine dinucleotide phosphate in the cytosol. HEXACP, encoded by ABAYE1514 or ABAYE1706 or ABAYE2246 or (ABAYE2992 and ABAYE3250 and ABAYE2951 and ABAYE2562 and ABAYE1586).

Fatty acid biosynthesis      (hexadecenoic acid; c16:1)
- Acetyl-ACP + 7 Malonyl-[acyl-carrier protein] + 13 Nicotinamide adenine dinucleotide phosphate - reduced => 7 Acyl carrier protein + 7 CO2 + Hexadecenoyl-ACP + 13 Nicotinamide adenine dinucleotide phosphate in the cytosol. HEXEACP, encoded by ABAYE1514 or ABAYE1706 or ABAYE2246 or (ABAYE2992 and ABAYE3250 and ABAYE2951 and ABAYE2562 and ABAYE1586).

Fatty acid biosynthesis     (heptadecanoic acid; c17:0)
- 7 Malonyl-[acyl-carrier protein] + 14 Nicotinamide adenine dinucleotide phosphate - reduced + Propanoyl-ACP => 7 Acyl carrier protein + 7 CO2 + Heptadecanoyl-ACP + 14 Nicotinamide adenine dinucleotide phosphate in the cytosol. HEPACP, encoded by ABAYE1514 or ABAYE1706 or ABAYE2246 or (ABAYE2992 and ABAYE3250 and ABAYE2951 and ABAYE2562 and ABAYE1586).

Fatty acid biosynthesis     (heptadecenoic acid; c17:1)
- 7 Malonyl-[acyl-carrier protein] + 13 Nicotinamide adenine dinucleotide phosphate - reduced + Propanoyl-ACP => 7 Acyl carrier protein + 7 CO2 + Heptadecenoyl-ACP + 13 Nicotinamide adenine dinucleotide phosphate in the cytosol. HEPEACP, encoded by ABAYE1514 or ABAYE1706 or ABAYE2246 or (ABAYE2992 and ABAYE3250 and ABAYE2951 and ABAYE2562 and ABAYE1586).

Fatty acid biosynthesis      (octadecanoic acid; c18:0)
- Acetyl-ACP + 8 Malonyl-[acyl-carrier protein] + 16 Nicotinamide adenine dinucleotide phosphate - reduced => 8 Acyl carrier protein + 8 CO2 + 16 Nicotinamide adenine dinucleotide phosphate + Octanoyl acyl carrier protein in the cytosol. OCTACP, encoded by ABAYE1514 or ABAYE1706 or ABAYE2246 or (ABAYE2992 and ABAYE3250 and ABAYE2951 and ABAYE2562 and ABAYE1586).

Fatty acid biosynthesis      (octadecenoic acid; c18:1)
- Acetyl-ACP + 8 Malonyl-[acyl-carrier protein] + 15 Nicotinamide adenine dinucleotide phosphate - reduced => 8 Acyl carrier protein + 8 CO2 + 15 Nicotinamide adenine dinucleotide phosphate + Octadecenoyl-ACP in the cytosol. OCTEACP, encoded by ABAYE1514 or ABAYE1706 or ABAYE2246 or (ABAYE2992 and ABAYE3250 and ABAYE2951 and ABAYE2562 and ABAYE1586).

Fatty acid biosynthesis     (nonadecanoic acid; c19:0)
- 8 Malonyl-[acyl-carrier protein] + 16 Nicotinamide adenine dinucleotide phosphate - reduced + Propanoyl-ACP => 8 Acyl carrier protein + 8 CO2 + 16 Nicotinamide adenine dinucleotide phosphate + Nonadecanoyl-ACP in the cytosol. NONAACP, encoded by ABAYE1514 or ABAYE1706 or ABAYE2246 or (ABAYE2992 and ABAYE3250 and ABAYE2951 and ABAYE2562 and ABAYE1586).

Fatty acid biosynthesis     (nonadecenoic acid; c19:1)
- 8 Malonyl-[acyl-carrier protein] + 15 Nicotinamide adenine dinucleotide phosphate - reduced + Propanoyl-ACP => 8 Acyl carrier protein + 8 CO2 + 15 Nicotinamide adenine dinucleotide phosphate + Nonadecenoyl-ACP in the cytosol. NONEACP, encoded by ABAYE1514 or ABAYE1706 or ABAYE2246 or (ABAYE2992 and ABAYE3250 and ABAYE2951 and ABAYE2562 and ABAYE1586).

Fatty acid biosynthesis          (eicosanoic acid; c20:0)
- Acetyl-ACP + 9 Malonyl-[acyl-carrier protein] + 18 Nicotinamide adenine dinucleotide phosphate - reduced => 9 Acyl carrier protein + 9 CO2 + Eicosanoyl-ACP + 18 Nicotinamide adenine dinucleotide phosphate in the cytosol. EICACP, encoded by ABAYE1514 or ABAYE1706 or ABAYE2246 or (ABAYE2992 and ABAYE3250 and ABAYE2951 and ABAYE2562 and ABAYE1586).

Fatty acid metabolism           (decanoic acid; c10:0)
- ATP C10H12N5O13P3 + 5 Coenzyme A + Decanoic acid + 4 Flavin adenine dinucleotide oxidized + 4 Nicotinamide adenine dinucleotide => 5 Acetyl-CoA + AMP C10H12N5O7P + 4 Flavin adenine dinucleotide reduced + 4 Nicotinamide adenine dinucleotide - reduced + Diphosphate in the cytosol. DECACID, encoded by (ABAYE2630 or ABAYE3678) and ABAYE1145 and (ABAYE0436 or ABAYE1204 or ABAYE2631) and (ABAYE1411 or ABAYE2460 or ABAYE3470) and (ABAYE0482 or ABAYE0915 or ABAYE2065 or ABAYE2290 or ABAYE2304 or ABAYE2311 or ABAYE2369 or ABAYE2370 or ABAYE2628 or ABAYE2852 or ABAYE3186 or ABAYE3470 or ABAYE3763 or ABAYE3764) and ABAYE3097 and ABAYE3471.

Fatty acid metabolism           (dodecanoic acid; c12:0)
- ATP C10H12N5O13P3 + 6 Coenzyme A + Dodecanoic acid + 5 Flavin adenine dinucleotide oxidized + 5 Nicotinamide adenine dinucleotide => 6 Acetyl-CoA + AMP C10H12N5O7P + 5 Flavin adenine dinucleotide reduced + 5 Nicotinamide adenine dinucleotide - reduced + Diphosphate in the cytosol. DODECACID, encoded by (ABAYE2630 or ABAYE3678) and ABAYE1145 and (ABAYE0436 or ABAYE1204 or ABAYE2631) and (ABAYE1411 or ABAYE2460 or ABAYE3470) and (ABAYE0482 or ABAYE0915 or ABAYE2065 or ABAYE2290 or ABAYE2304 or ABAYE2311 or ABAYE2369 or ABAYE2370 or ABAYE2628 or ABAYE2852 or ABAYE3186 or ABAYE3470 or ABAYE3763 or ABAYE3764) and ABAYE3097 and ABAYE3471.

Fatty acid metabolism        (tetradecanoic acid; c14:0)
- ATP C10H12N5O13P3 + 7 Coenzyme A + 6 Flavin adenine dinucleotide oxidized + 6 Nicotinamide adenine dinucleotide + Tetradecanoic acid => 7 Acetyl-CoA + AMP C10H12N5O7P + 6 Flavin adenine dinucleotide reduced + 6 Nicotinamide adenine dinucleotide - reduced + Diphosphate in the cytosol. TETDECACID, encoded by (ABAYE2630 or ABAYE3678) and ABAYE1145 and (ABAYE0436 or ABAYE1204 or ABAYE2631) and (ABAYE1411 or ABAYE2460 or ABAYE3470) and (ABAYE0482 or ABAYE0915 or ABAYE2065 or ABAYE2290 or ABAYE2304 or ABAYE2311 or ABAYE2369 or ABAYE2370 or ABAYE2628 or ABAYE2852 or ABAYE3186 or ABAYE3470 or ABAYE3763 or ABAYE3764) and ABAYE3097 and ABAYE3471.

Fatty acid metabolism      (pentadecanoic acid; c15:0)
- ATP C10H12N5O13P3 + 7 Coenzyme A + 6 Flavin adenine dinucleotide oxidized + 6 Nicotinamide adenine dinucleotide + Pentadecanoic acid => 6 Acetyl-CoA + AMP C10H12N5O7P + 6 Flavin adenine dinucleotide reduced + 6 Nicotinamide adenine dinucleotide - reduced + Propanoyl-CoA + Diphosphate in the cytosol. PENDECACID, encoded by (ABAYE2630 or ABAYE3678) and ABAYE1145 and (ABAYE0436 or ABAYE1204 or ABAYE2631) and (ABAYE1411 or ABAYE2460 or ABAYE3470) and (ABAYE0482 or ABAYE0915 or ABAYE2065 or ABAYE2290 or ABAYE2304 or ABAYE2311 or ABAYE2369 or ABAYE2370 or ABAYE2628 or ABAYE2852 or ABAYE3186 or ABAYE3470 or ABAYE3763 or ABAYE3764) and ABAYE3097 and ABAYE3471.

Fatty acid metabolism       (hexadecanoic acid; c16:0)
- ATP C10H12N5O13P3 + 8 Coenzyme A + 7 Flavin adenine dinucleotide oxidized + Hexadecanoic acid + 7 Nicotinamide adenine dinucleotide => 8 Acetyl-CoA + AMP C10H12N5O7P + 7 Flavin adenine dinucleotide reduced + 7 Nicotinamide adenine dinucleotide - reduced + Diphosphate in the cytosol. HEXDECACID, encoded by (ABAYE2630 or ABAYE3678) and ABAYE1145 and (ABAYE0436 or ABAYE1204 or ABAYE2631) and (ABAYE1411 or ABAYE2460 or ABAYE3470) and (ABAYE0482 or ABAYE0915 or ABAYE2065 or ABAYE2290 or ABAYE2304 or ABAYE2311 or ABAYE2369 or ABAYE2370 or ABAYE2628 or ABAYE2852 or ABAYE3186 or ABAYE3470 or ABAYE3763 or ABAYE3764) and ABAYE3097 and ABAYE3471.

Fatty acid metabolism       (hexadecenoic acid; c16:1)
- ATP C10H12N5O13P3 + 8 Coenzyme A + 7 Flavin adenine dinucleotide oxidized + Hexadecenoic acid + 7 Nicotinamide adenine dinucleotide => 8 Acetyl-CoA + AMP C10H12N5O7P + 7 Flavin adenine dinucleotide reduced + 7 Nicotinamide adenine dinucleotide - reduced + Diphosphate in the cytosol. HEXEDECACID, encoded by (ABAYE2630 or ABAYE3678) and ABAYE1145 and (ABAYE0436 or ABAYE1204 or ABAYE2631) and (ABAYE1411 or ABAYE2460 or ABAYE3470) and (ABAYE0482 or ABAYE0915 or ABAYE2065 or ABAYE2290 or ABAYE2304 or ABAYE2311 or ABAYE2369 or ABAYE2370 or ABAYE2628 or ABAYE2852 or ABAYE3186 or ABAYE3470 or ABAYE3763 or ABAYE3764) and ABAYE3097 and ABAYE3471.

Fatty acid metabolism       (heptadecanoic acid; c17:0)
- ATP C10H12N5O13P3 + 8 Coenzyme A + 7 Flavin adenine dinucleotide oxidized + Heptadecanoic acid + 7 Nicotinamide adenine dinucleotide => 7 Acetyl-CoA + AMP C10H12N5O7P + 7 Flavin adenine dinucleotide reduced + 7 Nicotinamide adenine dinucleotide - reduced + Propanoyl-CoA + Diphosphate in the cytosol. HEPDECACID, encoded by (ABAYE2630 or ABAYE3678) and ABAYE1145 and (ABAYE0436 or ABAYE1204 or ABAYE2631) and (ABAYE1411 or ABAYE2460 or ABAYE3470) and (ABAYE0482 or ABAYE0915 or ABAYE2065 or ABAYE2290 or ABAYE2304 or ABAYE2311 or ABAYE2369 or ABAYE2370 or ABAYE2628 or ABAYE2852 or ABAYE3186 or ABAYE3470 or ABAYE3763 or ABAYE3764) and ABAYE3097 and ABAYE3471.

Fatty acid metabolism       (heptadecenoic acid; c17:1)
- ATP C10H12N5O13P3 + 8 Coenzyme A + 7 Flavin adenine dinucleotide oxidized + Heptadecenoic acid + 7 Nicotinamide adenine dinucleotide => 7 Acetyl-CoA + AMP C10H12N5O7P + 7 Flavin adenine dinucleotide reduced + 7 Nicotinamide adenine dinucleotide - reduced + Propanoyl-CoA + Diphosphate in the cytosol. HEPEDECACID, encoded by (ABAYE2630 or ABAYE3678) and ABAYE1145 and (ABAYE0436 or ABAYE1204 or ABAYE2631) and (ABAYE1411 or ABAYE2460 or ABAYE3470) and (ABAYE0482 or ABAYE0915 or ABAYE2065 or ABAYE2290 or ABAYE2304 or ABAYE2311 or ABAYE2369 or ABAYE2370 or ABAYE2628 or ABAYE2852 or ABAYE3186 or ABAYE3470 or ABAYE3763 or ABAYE3764) and ABAYE3097 and ABAYE3471.

Fatty acid metabolism        (octadecanoic acid; c18:0)
- ATP C10H12N5O13P3 + 9 Coenzyme A + 8 Flavin adenine dinucleotide oxidized + 8 Nicotinamide adenine dinucleotide + Octadecanoic acid => 9 Acetyl-CoA + AMP C10H12N5O7P + 8 Flavin adenine dinucleotide reduced + 8 Nicotinamide adenine dinucleotide - reduced + Diphosphate in the cytosol. OCTDECACID, encoded by (ABAYE2630 or ABAYE3678) and ABAYE1145 and (ABAYE0436 or ABAYE1204 or ABAYE2631) and (ABAYE1411 or ABAYE2460 or ABAYE3470) and (ABAYE0482 or ABAYE0915 or ABAYE2065 or ABAYE2290 or ABAYE2304 or ABAYE2311 or ABAYE2369 or ABAYE2370 or ABAYE2628 or ABAYE2852 or ABAYE3186 or ABAYE3470 or ABAYE3763 or ABAYE3764) and ABAYE3097 and ABAYE3471.

Fatty acid metabolism        (octadecenoic acid; c18:1)
- ATP C10H12N5O13P3 + 9 Coenzyme A + 8 Flavin adenine dinucleotide oxidized + 8 Nicotinamide adenine dinucleotide + Octadecenoic acid => 9 Acetyl-CoA + AMP C10H12N5O7P + 8 Flavin adenine dinucleotide reduced + 8 Nicotinamide adenine dinucleotide - reduced + Diphosphate in the cytosol. OCTEDECACID, encoded by (ABAYE2630 or ABAYE3678) and ABAYE1145 and (ABAYE0436 or ABAYE1204 or ABAYE2631) and (ABAYE1411 or ABAYE2460 or ABAYE3470) and (ABAYE0482 or ABAYE0915 or ABAYE2065 or ABAYE2290 or ABAYE2304 or ABAYE2311 or ABAYE2369 or ABAYE2370 or ABAYE2628 or ABAYE2852 or ABAYE3186 or ABAYE3470 or ABAYE3763 or ABAYE3764) and ABAYE3097 and ABAYE3471.

Transport, Extracellular
- Ammonium [extracellular space] <=> Ammonium [cytosol]. Ammonia reversible transport, encoded by ABAYE0735 or ABAYE3548.
- H2O [extracellular space] <=> H2O [cytosol]. H2O transport via diffusion, no gene assigned.